A KEGG organism pathway
Organism: Arachnia rubra (Prokaryotes > Bacteria > Actinomycetota > Arachnia) (part 6 of 6)
Genes are placed on KEGG's reference pathway by orthology. The organism may not use every step.

Further reactions:
Putrescine <=> 4-Aminobutyraldehyde. Putrescine + 2-Oxoglutarate <=> 4-Aminobutyraldehyde + L-Glutamate (R01155, EC 2.6.1.82). Catalysed by putrescine aminotransferase: J5A65_13390.
L-Noradrenaline <=> 3,4-Dihydroxymandelaldehyde. L-Noradrenaline + H2O + Oxygen <=> 3,4-Dihydroxymandelaldehyde + Ammonia + Hydrogen peroxide (R02532, EC 1.4.3.4). Catalysed by monoamine oxidase: J5A65_13135.
3,4-Dihydroxymandelaldehyde <=> L-Adrenaline. L-Adrenaline + H2O + Oxygen <=> 3,4-Dihydroxymandelaldehyde + Methylamine + Hydrogen peroxide (R02919, EC 1.4.3.4). Catalysed by monoamine oxidase: J5A65_13135.
L-Metanephrine <=> 3-Methoxy-4-hydroxyphenylglycolaldehyde. L-Metanephrine + H2O + Oxygen <=> 3-Methoxy-4-hydroxyphenylglycolaldehyde + Hydrogen peroxide + Methylamine (R04894, EC 1.4.3.4). Catalysed by monoamine oxidase: J5A65_13135.
3,4-Dihydroxymandelaldehyde <=> 3,4-Dihydroxyphenylethyleneglycol. 3,4-Dihydroxyphenylethyleneglycol + NAD+ <=> 3,4-Dihydroxymandelaldehyde + NADH + H+ (R04880, EC 1.1.1.1). Catalysed by alcohol dehydrogenase: J5A65_11355.
L-Normetanephrine <=> 3-Methoxy-4-hydroxyphenylglycolaldehyde. L-Normetanephrine + H2O + Oxygen <=> 3-Methoxy-4-hydroxyphenylglycolaldehyde + Ammonia + Hydrogen peroxide (R04893, EC 1.4.3.4). Catalysed by monoamine oxidase: J5A65_13135.
L-Glutamate 5-semialdehyde <=> L-Glutamate. L-Glutamate 5-semialdehyde + NAD+ + H2O <=> L-Glutamate + NADH + H+ (R00245, EC 1.2.1.88). Catalysed by RHH-type transcriptional regulator, proline utilization regulon repressor / proline dehydrogenase / delta 1-pyrroline-5-carboxylate dehydrogenase: J5A65_12450.
Lactose <=> alpha-D-Glucose + D-Galactose. Lactose + H2O <=> alpha-D-Glucose + D-Galactose (R01678, EC 3.2.1.23). Catalysed by beta-galactosidase: J5A65_12500.
Raffinose <=> Sucrose. Raffinose + H2O <=> D-Galactose + Sucrose (R01103, EC 3.2.1.22). Catalysed by alpha-galactosidase: J5A65_03005, J5A65_08235, J5A65_08835.
Melibiose <=> D-Glucose. Melibiose + H2O <=> D-Galactose + D-Glucose (R01101, EC 3.2.1.22). Catalysed by alpha-galactosidase: J5A65_03005, J5A65_08235, J5A65_08835.
D-Gal alpha 1->6D-Gal alpha 1->6D-Glucose <=> D-Galactose. D-Gal alpha 1->6D-Gal alpha 1->6D-Glucose + H2O <=> D-Galactose + Melibiose (R05549, EC 3.2.1.22). Catalysed by alpha-galactosidase: J5A65_03005, J5A65_08235, J5A65_08835.
Raffinose <=> Stachyose. Stachyose + H2O <=> Raffinose + D-Galactose (R03634, EC 3.2.1.22). Catalysed by alpha-galactosidase: J5A65_03005, J5A65_08235, J5A65_08835.
sn-Glycerol 3-phosphate <=> Glycerol. sn-Glycerol 3-phosphate + H2O <=> Glycerol + Orthophosphate (R00841, EC 3.1.3.21). Catalysed by glycerol-1-phosphatase: J5A65_05755.
sn-Glycerol 3-phosphate <=> Glycerone phosphate. sn-Glycerol 3-phosphate + NAD+ <=> Glycerone phosphate + NADH + H+ (R00842, EC 1.1.1.94). Catalysed by glycerol-3-phosphate dehydrogenase (NAD(P)+): J5A65_04275, J5A65_13865.
sn-Glycerol 3-phosphate <=> Glycerone phosphate. sn-Glycerol 3-phosphate + NADP+ <=> Glycerone phosphate + NADPH + H+ (R00844, EC 1.1.1.94). Catalysed by glycerol-3-phosphate dehydrogenase (NAD(P)+): J5A65_04275, J5A65_13865.
sn-Glycerol 3-phosphate <=> Glycerol. ATP + Glycerol <=> ADP + sn-Glycerol 3-phosphate (R00847, EC 2.7.1.30). Catalysed by glycerol kinase: glpK (J5A65_03780).
sn-Glycerol 3-phosphate <=> Glycerone phosphate. sn-Glycerol 3-phosphate + FAD <=> Glycerone phosphate + FADH2 (R00848, EC 1.1.5.3). Catalysed by glycerol-3-phosphate dehydrogenase: J5A65_03710.
Acylglycerone phosphate <=> O-Alkylglycerone phosphate. Acylglycerone phosphate + Long-chain alcohol <=> O-Alkylglycerone phosphate + Long-chain acid anion (R04311, EC 2.5.1.26). Catalysed by alkyldihydroxyacetonephosphate synthase: J5A65_02030.
1,2-Diacyl-sn-glycerol <=> Phosphatidate. ATP + 1,2-Diacyl-sn-glycerol <=> ADP + Phosphatidate (R02240, EC 2.7.1.107). Catalysed by diacylglycerol kinase (ATP): J5A65_05870.
1,2-Diacyl-sn-glycerol <=> 1,2-Diacyl-3-alpha-D-glucosyl-sn-glycerol. UDP-glucose + 1,2-Diacyl-sn-glycerol <=> UDP + 1,2-Diacyl-3-alpha-D-glucosyl-sn-glycerol (R10850, EC 2.4.1.337). Catalysed by 1,2-diacylglycerol 3-alpha-glucosyltransferase: J5A65_07785.
N-Acetyl-D-glucosamine 6-phosphate <=> D-Glucosamine 6-phosphate. N-Acetyl-D-glucosamine 6-phosphate + H2O <=> D-Glucosamine 6-phosphate + Acetate (R02059, EC 3.5.1.25). Catalysed by N-acetylglucosamine-6-phosphate deacetylase: nagA (J5A65_11140).
Lactosylceramide <=> Globotriaosylceramide. H2O + Globotriaosylceramide <=> D-Galactose + Lactosylceramide (R05961, EC 3.2.1.22). Catalysed by alpha-galactosidase: J5A65_03005, J5A65_08235, J5A65_08835.
Globotriaosylceramide <=> Globoside. H2O + Globoside <=> N-Acetyl-D-galactosamine + Globotriaosylceramide (R05963, EC 3.2.1.52). Catalysed by hexosaminidase: J5A65_02690.
GM3 <=> GM2. GM2 + H2O <=> GM3 + N-Acetyl-D-galactosamine (R06004, EC 3.2.1.52). Catalysed by hexosaminidase: J5A65_02690.
Ethanolamine <=> Acetaldehyde. Ethanolamine <=> Acetaldehyde + Ammonia (R00749, EC 4.3.1.7). Catalysed by ethanolamine ammonia-lyase large subunit: J5A65_03085, J5A65_11315; ethanolamine ammonia-lyase small subunit: eutC (J5A65_03080), eutC (J5A65_11320); ethanolamine utilization protein EutA: J5A65_03090, J5A65_11310.
CDP-diacylglycerol <=> Phosphatidylglycerophosphate. CDP-diacylglycerol + sn-Glycerol 3-phosphate <=> CMP + Phosphatidylglycerophosphate (R01801, EC 2.7.8.5). Catalysed by CDP-diacylglycerol---glycerol-3-phosphate 3-phosphatidyltransferase: pgsA (J5A65_08595).
CDP-diacylglycerol + Phosphatidylglycerol <=> Cardiolipin. Phosphatidylglycerol + CDP-diacylglycerol <=> Cardiolipin + CMP (R02030, EC 2.7.8.41). Catalysed by cardiolipin synthase (CMP-forming): J5A65_07645.
Cardiolipin <=> Phosphatidylglycerol. 2 Phosphatidylglycerol <=> Cardiolipin + Glycerol (R07390, EC 2.7.8.-). Catalysed by cardiolipin synthase A/B: J5A65_05335.
D-Glucose 6-phosphate <=> D-Glucose. ATP + D-Glucose <=> ADP + D-Glucose 6-phosphate (R00299, EC 2.7.1.2). Catalysed by glucokinase: J5A65_02150.
D-Glucose 6-phosphate <=> D-Fructose 6-phosphate (R00771, EC 5.3.1.9). Catalysed by glucose-6-phosphate isomerase: pgi.
D-Ornithine <=> (2R,4S)-2,4-Diaminopentanoate (R02461, EC 5.4.3.5). Catalysed by D-ornithine 4,5-aminomutase subunit beta: J5A65_10515; D-ornithine 4,5-aminomutase subunit alpha: J5A65_10520.
(2R,4S)-2,4-Diaminopentanoate <=> 2-Amino-4-oxopentanoic acid. (2R,4S)-2,4-Diaminopentanoate + H2O + NAD+ <=> 2-Amino-4-oxopentanoic acid + Ammonia + NADH + H+ (R04200, EC 1.4.1.12, 1.4.1.26). Catalysed by 2,4-diaminopentanoate dehydrogenase: J5A65_10535.
(2R,4S)-2,4-Diaminopentanoate <=> 2-Amino-4-oxopentanoic acid. (2R,4S)-2,4-Diaminopentanoate + NADP+ + H2O <=> 2-Amino-4-oxopentanoic acid + NADPH + Ammonia + H+ (R04201, EC 1.4.1.12). Catalysed by 2,4-diaminopentanoate dehydrogenase: J5A65_10535.
Lactosylceramide <=> Glucosylceramide. Lactosylceramide + H2O <=> Glucosylceramide + D-Galactose (R03355, EC 3.2.1.23). Catalysed by beta-galactosidase: J5A65_12500.
Lactosylceramide sulfate <=> Gangliotriaosylceramide-II3 sulfate. Gangliotriaosylceramide-II3 sulfate + H2O <=> Lactosylceramide sulfate + N-Acetyl-D-galactosamine (R12963, EC 3.2.1.52). Catalysed by hexosaminidase: J5A65_02690.
Cys-Gly <=> Glycine + L-Cysteine. Cys-Gly + H2O <=> L-Cysteine + Glycine (R00899, EC 3.4.11.1, 3.4.11.2). Catalysed by leucyl aminopeptidase: J5A65_05405; aminopeptidase N: pepN (J5A65_06315).
R-S-Cysteinylglycine <=> S-Substituted L-cysteine. R-S-Cysteinylglycine + H2O <=> S-Substituted L-cysteine + Glycine (R04951, EC 3.4.11.1, 3.4.11.2). Catalysed by leucyl aminopeptidase: J5A65_05405; aminopeptidase N: pepN.
L-Fucose <=> L-Fuculose (R03163, EC 5.3.1.25, 5.3.1.3). Catalysed by L-fucose/D-arabinose isomerase: J5A65_10370.
ITP <=> IMP. ITP + H2O <=> IMP + Diphosphate (R00720, EC 3.6.1.66). Catalysed by XTP/dITP diphosphohydrolase: rdgB.
Ethanol <=> Acetaldehyde. Ethanol + NAD+ <=> Acetaldehyde + NADH + H+ (R00754, EC 1.1.1.1). Catalysed by alcohol dehydrogenase: J5A65_11355.
Dolichyl phosphate D-mannose <=> GDP-mannose + Dolichyl phosphate. GDP-mannose + Dolichyl phosphate <=> GDP + Dolichyl phosphate D-mannose (R01009, EC 2.4.1.83). Catalysed by dolichol-phosphate mannosyltransferase: J5A65_07525.
D-Ribose <=> D-Ribose 5-phosphate. ATP + D-Ribose <=> ADP + D-Ribose 5-phosphate (R01051, EC 2.7.1.15). Catalysed by ribokinase: J5A65_06650.
Butanal <=> Butanoyl-CoA. Butanal + CoA + NAD+ <=> Butanoyl-CoA + NADH + H+ (R01172, EC 1.2.1.10). Catalysed by acetaldehyde dehydrogenase (acetylating): J5A65_03070.
Cob(I)alamin <=> Cobamide coenzyme. ATP + Cob(I)alamin <=> Triphosphate + Cobamide coenzyme (R01492, EC 2.5.1.154, 2.5.1.17). Catalysed by cob(I)alamin adenosyltransferase: J5A65_08335; ethanolamine utilization cobalamin adenosyltransferase: J5A65_03055; cob(I)alamin adenosyltransferase: cobO.
Deoxycytidine <=> dCMP. dCMP + H2O <=> Deoxycytidine + Orthophosphate (R01664, EC 3.1.3.5). Catalysed by 5'-nucleotidase: J5A65_02095, J5A65_06760; 5'-nucleotidase: J5A65_00130.
Pyridoxal <=> Pyridoxamine. Pyridoxamine + H2O + Oxygen <=> Pyridoxal + Ammonia + Hydrogen peroxide (R01710, EC 1.4.3.5). Catalysed by pyridoxamine 5'-phosphate oxidase: pdxH.
Pyridoxal <=> Pyridoxine. Pyridoxine + Oxygen <=> Pyridoxal + Hydrogen peroxide (R01711, EC 1.4.3.5). Catalysed by pyridoxamine 5'-phosphate oxidase: pdxH.
(R)-S-Lactoylglutathione <=> (R)-Lactate. (R)-S-Lactoylglutathione + H2O <=> Glutathione + (R)-Lactate (R01736, EC 3.1.2.6). Catalysed by hydroxyacylglutathione hydrolase: J5A65_07235.
O-Acetyl-L-homoserine <=> L-Homoserine. Acetyl-CoA + L-Homoserine <=> CoA + O-Acetyl-L-homoserine (R01776, EC 2.3.1.31). Catalysed by homoserine O-acetyltransferase/O-succinyltransferase: J5A65_07510.
O-Acetyl-L-homoserine <=> L-Homocysteine. O-Acetyl-L-homoserine + Thiosulfate + Thioredoxin + H+ <=> L-Homocysteine + Sulfite + Thioredoxin disulfide + Acetate (R02026). Catalysed by cystathionine gamma-synthase: metB.
N-Methylhistamine <=> Methylimidazole acetaldehyde. N-Methylhistamine + H2O + Oxygen <=> Methylimidazole acetaldehyde + Ammonia + Hydrogen peroxide (R04674, EC 1.4.3.4). Catalysed by monoamine oxidase: J5A65_13135.
Mannitol <=> D-Mannitol 1-phosphate. D-Mannitol 1-phosphate + H2O <=> Mannitol + Orthophosphate (R02167, EC 3.1.3.22). Catalysed by mannitol-1-/sugar-/sorbitol-6-phosphatase: J5A65_00315, J5A65_12820.
Nicotinamide-beta-riboside <=> Nicotinamide. Nicotinamide-beta-riboside + Orthophosphate <=> Nicotinamide + alpha-D-Ribose 1-phosphate (R02294, EC 2.4.2.1). Catalysed by purine-nucleoside phosphorylase: J5A65_09575.
Nicotinamide-beta-riboside <=> Nicotinamide D-ribonucleotide. Nicotinamide D-ribonucleotide + H2O <=> Nicotinamide-beta-riboside + Orthophosphate (R02323, EC 3.1.3.5). Catalysed by 5'-nucleotidase: J5A65_02095, J5A65_06760; 5'-nucleotidase: J5A65_00130.
Nicotinamide D-ribonucleotide <=> NAD+. NAD+ + H2O <=> AMP + Nicotinamide D-ribonucleotide (R00103, EC 3.6.1.22). Catalysed by NAD+ diphosphatase: nudC.
Nicotinamide D-ribonucleotide <=> NAD+. ATP + Nicotinamide D-ribonucleotide <=> Diphosphate + NAD+ (R00137, EC 2.7.7.18). Catalysed by nicotinate-nucleotide adenylyltransferase: nadD.
Propane-1,2-diol <=> Propanal. Propane-1,2-diol <=> Propanal + H2O (R02376, EC 4.2.1.28). Catalysed by propanediol dehydratase large subunit: J5A65_14185; propanediol dehydratase medium subunit: J5A65_14190; propanediol dehydratase small subunit: J5A65_14195.
L-Rhamnose <=> L-Rhamnulose (R02437, EC 5.3.1.14). Catalysed by L-rhamnose isomerase / sugar isomerase: rhaI (J5A65_03585).
L-Rhamnulose <=> L-Rhamnulose 1-phosphate. ATP + L-Rhamnulose <=> ADP + L-Rhamnulose 1-phosphate (R03014, EC 2.7.1.5). Catalysed by rhamnulokinase: J5A65_03590, J5A65_10365.
Deoxycytidine <=> Deoxyuridine. Deoxycytidine + H2O <=> Deoxyuridine + Ammonia (R02485, EC 3.5.4.5). Catalysed by cytidine deaminase: J5A65_09625.
Deoxyuridine <=> dUMP. ATP + Deoxyuridine <=> ADP + dUMP (R02099, EC 2.7.1.21). Catalysed by thymidine kinase: J5A65_07780.
Deoxyuridine <=> dUMP. dUMP + H2O <=> Deoxyuridine + Orthophosphate (R02102, EC 3.1.3.5). Catalysed by 5'-nucleotidase: J5A65_02095, J5A65_06760; 5'-nucleotidase: J5A65_00130.
Deoxyuridine <=> Uracil. Deoxyuridine + Orthophosphate <=> Uracil + 2-Deoxy-D-ribose 1-phosphate (R02484, EC 2.4.2.4, 2.4.2.1). Catalysed by thymidine phosphorylase: J5A65_14815; purine-nucleoside phosphorylase: J5A65_09575.
(R)-S-Lactoylglutathione <=> Methylglyoxal. (R)-S-Lactoylglutathione <=> Glutathione + Methylglyoxal (R02530, EC 4.4.1.5). Catalysed by lactoylglutathione lyase: J5A65_00680.
beta-D-Fructose 6-phosphate <=> alpha-D-Glucose 6-phosphate. alpha-D-Glucose 6-phosphate <=> beta-D-Fructose 6-phosphate (R02740, EC 5.3.1.9). Catalysed by glucose-6-phosphate isomerase: pgi.
2-Deoxy-D-ribose 5-phosphate <=> D-Glyceraldehyde 3-phosphate. 2-Deoxy-D-ribose 5-phosphate <=> D-Glyceraldehyde 3-phosphate + Acetaldehyde (R01066, EC 4.1.2.4). Catalysed by deoxyribose-phosphate aldolase: deoC (J5A65_04110), J5A65_13200.
2-Deoxy-D-ribose 5-phosphate <=> Deoxyribose. 2-Deoxy-D-ribose 5-phosphate + ADP <=> Deoxyribose + ATP (R02750, EC 2.7.1.15). Catalysed by ribokinase: J5A65_06650.
3-Oxoacyl-[acyl-carrier protein] <=> (3R)-3-Hydroxyacyl-[acyl-carrier protein]. (3R)-3-Hydroxyacyl-[acyl-carrier protein] + NADP+ <=> 3-Oxoacyl-[acyl-carrier protein] + NADPH + H+ (R02767, EC 1.1.1.100). Catalysed by 3-oxoacyl-[acyl-carrier protein] reductase: fabG.
UDP-N-acetylmuramoyl-L-alanine <=> UDP-N-acetylmuramoyl-L-alanyl-D-glutamate. ATP + UDP-N-acetylmuramoyl-L-alanine + D-Glutamate <=> ADP + Orthophosphate + UDP-N-acetylmuramoyl-L-alanyl-D-glutamate (R02783, EC 6.3.2.9). Catalysed by UDP-N-acetylmuramoylalanine--D-glutamate ligase: J5A65_06085.
UDP-N-acetylmuramoyl-L-alanyl-gamma-D-glutamyl-L-lysine <=> UDPMurNAc(oyl-L-Ala-D-gamma-Glu-L-Lys-D-Ala-D-Ala). ATP + UDP-N-acetylmuramoyl-L-alanyl-gamma-D-glutamyl-L-lysine + D-Alanyl-D-alanine <=> ADP + Orthophosphate + UDPMurNAc(oyl-L-Ala-D-gamma-Glu-L-Lys-D-Ala-D-Ala) (R04573, EC 6.3.2.10). Catalysed by UDP-N-acetylmuramoyl-tripeptide--D-alanyl-D-alanine ligase: J5A65_06075.
UDPMurNAc(oyl-L-Ala-D-gamma-Glu-L-Lys-D-Ala-D-Ala) <=> MurAc(oyl-L-Ala-D-gamma-Glu-L-Lys-D-Ala-D-Ala)-diphospho-undecaprenol. UDPMurNAc(oyl-L-Ala-D-gamma-Glu-L-Lys-D-Ala-D-Ala) + di-trans,poly-cis-Undecaprenyl phosphate <=> UMP + MurAc(oyl-L-Ala-D-gamma-Glu-L-Lys-D-Ala-D-Ala)-diphospho-undecaprenol (R05629, EC 2.7.8.13). Catalysed by phospho-N-acetylmuramoyl-pentapeptide-transferase: J5A65_06080.
MurAc(oyl-L-Ala-D-gamma-Glu-L-Lys-D-Ala-D-Ala)-diphospho-undecaprenol <=> Undecaprenyl-diphospho-N-acetylmuramoyl-(N-acetylglucosamine)-L-alanyl-gamma-D-glutamyl-L-lysyl-D-alanyl-D-alanine. MurAc(oyl-L-Ala-D-gamma-Glu-L-Lys-D-Ala-D-Ala)-diphospho-undecaprenol + UDP-N-acetyl-alpha-D-glucosamine <=> Undecaprenyl-diphospho-N-acetylmuramoyl-(N-acetylglucosamine)-L-alanyl-gamma-D-glutamyl-L-lysyl-D-alanyl-D-alanine + UDP (R05662, EC 2.4.1.227). Catalysed by UDP-N-acetylglucosamine--N-acetylmuramyl-(pentapeptide) pyrophosphoryl-undecaprenol N-acetylglucosamine transferase: murG.
Undecaprenyl-diphospho-N-acetylmuramoyl-(N-acetylglucosamine)-L-alanyl-gamma-D-glutamyl-L-lysyl-D-alanyl-D-alanine <=> Undecaprenyl-diphospho-N-acetylmuramoyl-(N-acetylglucosamine)-L-alanyl-D-isoglutaminyl-L-lysyl-D-alanyl-D-alanine. ATP + Undecaprenyl-diphospho-N-acetylmuramoyl-(N-acetylglucosamine)-L-alanyl-gamma-D-glutamyl-L-lysyl-D-alanyl-D-alanine + Ammonia <=> ADP + Orthophosphate + Undecaprenyl-diphospho-N-acetylmuramoyl-(N-acetylglucosamine)-L-alanyl-D-isoglutaminyl-L-lysyl-D-alanyl-D-alanine (R05030, EC 6.3.5.13). Catalysed by lipid II isoglutaminyl synthase (glutamine-hydrolysing): J5A65_14525; lipid II isoglutaminyl synthase (glutamine-hydrolysing): J5A65_14530.
XTP <=> Xanthosine 5'-phosphate. XTP + H2O <=> Xanthosine 5'-phosphate + Diphosphate (R02720, EC 3.6.1.66). Catalysed by XTP/dITP diphosphohydrolase: rdgB.
5-Hydroxyindoleacetaldehyde <=> Serotonin. Serotonin + H2O + Oxygen <=> 5-Hydroxyindoleacetaldehyde + Ammonia + Hydrogen peroxide (R02908, EC 1.4.3.4). Catalysed by monoamine oxidase: J5A65_13135.
Pantetheine <=> Pantetheine 4'-phosphate. ATP + Pantetheine <=> ADP + Pantetheine 4'-phosphate (R02971, EC 2.7.1.33). Catalysed by type I pantothenate kinase: J5A65_04820.
3-Mercaptolactate <=> Mercaptopyruvate. 3-Mercaptolactate + NAD+ <=> Mercaptopyruvate + NADH + H+ (R03104, EC 1.1.1.27). Catalysed by L-lactate dehydrogenase: J5A65_12040.
UDP-N-acetylmuramoyl-L-alanine <=> UDP-N-acetylmuramate. ATP + UDP-N-acetylmuramate + L-Alanine <=> ADP + Orthophosphate + UDP-N-acetylmuramoyl-L-alanine (R03193, EC 6.3.2.8). Catalysed by UDP-N-acetylmuramate--alanine ligase: J5A65_06100.
O-Acetyl-L-homoserine <=> L-Cystathionine. O-Acetyl-L-homoserine + L-Cysteine <=> L-Cystathionine + Acetate (R03217, EC 2.5.1.48). Catalysed by cystathionine gamma-synthase: metB.
2-Carboxy-2,5-dihydro-5-oxofuran-2-acetate <=> 2-Oxo-2,3-dihydrofuran-5-acetate. 2-Carboxy-2,5-dihydro-5-oxofuran-2-acetate <=> 2-Oxo-2,3-dihydrofuran-5-acetate + CO2 (R03470, EC 4.1.1.44). Catalysed by 3-oxoadipate enol-lactonase / 4-carboxymuconolactone decarboxylase: J5A65_09370.
2',3'-Cyclic AMP <=> 3'-AMP. 2',3'-Cyclic AMP + H2O <=> 3'-AMP (R03537, EC 3.1.4.16). Catalysed by 2',3'-cyclic-nucleotide 2'-phosphodiesterase / 3'-nucleotidase: J5A65_04215.
3'-AMP <=> Adenosine. 3'-AMP + H2O <=> Adenosine + Orthophosphate (R01562, EC 3.1.3.6). Catalysed by 2',3'-cyclic-nucleotide 2'-phosphodiesterase / 3'-nucleotidase: J5A65_04215.
2',3'-Cyclic UMP <=> 3'-UMP. 2',3'-Cyclic UMP + H2O <=> 3'-UMP (R03538, EC 3.1.4.16). Catalysed by 2',3'-cyclic-nucleotide 2'-phosphodiesterase / 3'-nucleotidase: J5A65_04215.
3'-UMP <=> Uridine. 3'-UMP + H2O <=> Uridine + Orthophosphate (R01877, EC 3.1.3.6). Catalysed by 2',3'-cyclic-nucleotide 2'-phosphodiesterase / 3'-nucleotidase: J5A65_04215.
Carbamate <=> Carbamoyl phosphate. ATP + Carbamate <=> ADP + Carbamoyl phosphate (R01395, EC 6.3.5.5). Catalysed by carbamoyl-phosphate synthase large subunit: carB; carbamoyl-phosphate synthase small subunit: carA.
D-Allose 6-phosphate <=> D-Allulose 6-phosphate (R09030, EC 5.3.1.6). Catalysed by ribose 5-phosphate isomerase B: rpiB, J5A65_06395.
L-Selenocysteine <=> L-Alanine + Hydrogen selenide. L-Selenocysteine + Reduced acceptor <=> Hydrogen selenide + L-Alanine + Acceptor (R03599, EC 4.4.1.16). Catalysed by cysteine desulfurase / selenocysteine lyase: J5A65_09850.
Glutaminyl-tRNA <=> L-Glutamine. ATP + L-Glutamine + tRNA(Gln) <=> AMP + Diphosphate + Glutaminyl-tRNA (R03652, EC 6.1.1.18). Catalysed by glutaminyl-tRNA synthetase: J5A65_04435.
Aminoacetone <=> Methylglyoxal. Aminoacetone + H2O + Oxygen <=> Methylglyoxal + Ammonia + Hydrogen peroxide (R02529, EC 1.4.3.4). Catalysed by monoamine oxidase: J5A65_13135.
Glutaminyl-tRNA <=> L-Glutamyl-tRNA(Gln). Glutaminyl-tRNA + L-Glutamate + Orthophosphate + ADP <=> L-Glutamyl-tRNA(Gln) + L-Glutamine + ATP + H2O (R03905, EC 6.3.5.7). Catalysed by aspartyl-tRNA(Asn)/glutamyl-tRNA(Gln) amidotransferase subunit A: gatA (J5A65_07040); aspartyl-tRNA(Asn)/glutamyl-tRNA(Gln) amidotransferase subunit B: gatB (J5A65_07045); aspartyl-tRNA(Asn)/glutamyl-tRNA(Gln) amidotransferase subunit C: gatC (J5A65_07035).
2',3'-Cyclic CMP <=> 3'-CMP. 2',3'-Cyclic CMP + H2O <=> 3'-CMP (R03929, EC 3.1.4.16). Catalysed by 2',3'-cyclic-nucleotide 2'-phosphodiesterase / 3'-nucleotidase: J5A65_04215.
3'-CMP <=> Cytidine. 3'-CMP + H2O <=> Cytidine + Orthophosphate (R02370, EC 3.1.3.6). Catalysed by 2',3'-cyclic-nucleotide 2'-phosphodiesterase / 3'-nucleotidase: J5A65_04215.
Globoside <=> alpha-D-Galactosyl-(1->4)-beta-D-galactosyl-(1->4)-beta-D-glucosyl-(1<->1)-ceramide. alpha-D-Galactosyl-(1->4)-beta-D-galactosyl-(1->4)-beta-D-glucosyl-(1<->1)-ceramide + N-Acetyl-D-galactosamine <=> Globoside + H2O (R04184, EC 3.2.1.52). Catalysed by hexosaminidase: J5A65_02690.
alpha-D-Galactosyl-(1->4)-beta-D-galactosyl-(1->4)-beta-D-glucosyl-(1<->1)-ceramide <=> Lactosylceramide. alpha-D-Galactosyl-(1->4)-beta-D-galactosyl-(1->4)-beta-D-glucosyl-(1<->1)-ceramide + H2O <=> D-Galactose + Lactosylceramide (R03618, EC 3.2.1.22). Catalysed by alpha-galactosidase: J5A65_03005, J5A65_08235, J5A65_08835.
N-Acetyl-D-galactosaminyl-(N-acetylneuraminyl)-D-galactosyl-D-glucosylceramide <=> GM3. N-Acetyl-D-galactosaminyl-(N-acetylneuraminyl)-D-galactosyl-D-glucosylceramide + H2O <=> GM3 + N-Acetyl-D-galactosamine (R04586, EC 3.2.1.52). Catalysed by hexosaminidase: J5A65_02690.
Phenylpropanoate <=> cis-3-(Carboxy-ethyl)-3,5-cyclo-hexadiene-1,2-diol. Phenylpropanoate + Oxygen + NADH + H+ <=> cis-3-(Carboxy-ethyl)-3,5-cyclo-hexadiene-1,2-diol + NAD+ (R06782, EC 1.14.12.19). Catalysed by 3-phenylpropionate/trans-cinnamate dioxygenase ferredoxin component: J5A65_09860.
5-Hydroxykynurenamine <=> 4,6-Dihydroxyquinoline. 5-Hydroxykynurenamine + H2O + Oxygen <=> 4,6-Dihydroxyquinoline + Ammonia + Hydrogen peroxide + H2O (R04908, EC 1.4.3.4). Catalysed by monoamine oxidase: J5A65_13135.
L-Selenocysteine <=> L-Selenocystathionine. O-Phosphorylhomoserine + L-Selenocysteine <=> L-Selenocystathionine + Orthophosphate (R04944, EC 2.5.1.48). Catalysed by cystathionine gamma-synthase: metB.
L-Selenocystathionine <=> Selenohomocysteine. L-Selenocystathionine + H2O <=> Selenohomocysteine + Ammonia + Pyruvate (R04941, EC 4.4.1.13). Catalysed by cysteine-S-conjugate beta-lyase: J5A65_13520.
Selenohomocysteine <=> L-Selenomethionine. Selenohomocysteine + 5-Methyltetrahydropteroyltri-L-glutamate <=> L-Selenomethionine + Tetrahydropteroyltri-L-glutamate (R09365, EC 2.1.1.13, 2.1.1.14). Catalysed by 5-methyltetrahydrofolate--homocysteine methyltransferase: metH; 5-methyltetrahydropteroyltriglutamate--homocysteine methyltransferase: metE.
L-Selenomethionine <=> Selenomethionyl-tRNA(Met). ATP + L-Selenomethionine + tRNA(Met) <=> AMP + Diphosphate + Selenomethionyl-tRNA(Met) (R04773, EC 6.1.1.10). Catalysed by methionyl-tRNA synthetase: J5A65_09590.
L-Selenocysteine <=> L-Selenocystathionine. O-Succinyl-L-homoserine + L-Selenocysteine <=> L-Selenocystathionine + Succinate (R04946, EC 2.5.1.48). Catalysed by cystathionine gamma-synthase: metB.
GA2 <=> Lactosylceramide. GA2 + H2O <=> Lactosylceramide + N-Acetyl-D-galactosamine (R03492, EC 3.2.1.52). Catalysed by hexosaminidase: J5A65_02690.
2',3'-Cyclic GMP <=> Guanosine 3'-phosphate. 2',3'-Cyclic GMP + H2O <=> Guanosine 3'-phosphate (R05135, EC 3.1.4.16). Catalysed by 2',3'-cyclic-nucleotide 2'-phosphodiesterase / 3'-nucleotidase: J5A65_04215.
Guanosine 3'-phosphate <=> Guanosine. Guanosine 3'-phosphate + H2O <=> Guanosine + Orthophosphate (R02148, EC 3.1.3.6). Catalysed by 2',3'-cyclic-nucleotide 2'-phosphodiesterase / 3'-nucleotidase: J5A65_04215.
trans-3-Chloroallyl aldehyde <=> trans-3-Chloro-2-propene-1-ol. trans-3-Chloro-2-propene-1-ol + NAD+ <=> trans-3-Chloroallyl aldehyde + NADH + H+ (R05233, EC 1.1.1.1). Catalysed by alcohol dehydrogenase: J5A65_11355.
cis-3-Chloroallyl aldehyde <=> cis-3-Chloro-2-propene-1-ol. cis-3-Chloro-2-propene-1-ol + NAD+ <=> cis-3-Chloroallyl aldehyde + NADH + H+ (R05234, EC 1.1.1.1). Catalysed by alcohol dehydrogenase: J5A65_11355.
Cobalt-precorrin 3 <=> Cobalt-precorrin 4. Cobalt-precorrin 3 + S-Adenosyl-L-methionine <=> Cobalt-precorrin 4 + S-Adenosyl-L-homocysteine (R05809, EC 2.1.1.131). Catalysed by precorrin-2 C20-methyltransferase / precorrin-3B C17-methyltransferase: cobJ.
D-Sorbitol <=> Sorbitol 6-phosphate. Protein N(pi)-phospho-L-histidine + D-Sorbitol <=> Protein histidine + Sorbitol 6-phosphate (R05820, EC 2.7.1.198). Catalysed by glucitol/sorbitol PTS system EIIA component: J5A65_04250; glucitol/sorbitol PTS system EIIB component: J5A65_04255; glucitol/sorbitol PTS system EIIC component: J5A65_04260.
Sorbitol 6-phosphate <=> Sorbose 1-phosphate. Sorbitol 6-phosphate + NADP+ <=> Sorbose 1-phosphate + NADPH + H+ (R03234, EC 1.1.1.-). Catalysed by L-sorbose 1-phosphate reductase: J5A65_11695.
Sorbitol 6-phosphate <=> D-Fructose 6-phosphate. Sorbitol 6-phosphate + NAD+ <=> D-Fructose 6-phosphate + NADH + H+ (R07133, EC 1.1.1.140). Catalysed by sorbitol-6-phosphate 2-dehydrogenase: J5A65_11700.
(R)-Lipoate <=> Lipoyl-AMP. ATP + (R)-Lipoate <=> Diphosphate + Lipoyl-AMP (R07770, EC 6.3.1.20). Catalysed by lipoate---protein ligase: J5A65_11840.
1D-chiro-Inositol <=> 1-Keto-D-chiro-inositol. 1D-chiro-Inositol + NAD+ <=> 1-Keto-D-chiro-inositol + NADH + H+ (R09951, EC 1.1.1.369). Catalysed by myo-inositol 2-dehydrogenase / D-chiro-inositol 1-dehydrogenase: iolG, J5A65_01910.
Linamarin <=> Acetone cyanohydrin. Linamarin + H2O <=> Acetone cyanohydrin + beta-D-Glucose (R10040, EC 3.2.1.21). Catalysed by beta-glucosidase: J5A65_08845.
(S)-2-Aminobutanoate <=> 2-Oxobutanoate. (S)-2-Aminobutanoate + 2-Oxoglutarate <=> 2-Oxobutanoate + L-Glutamate (R10991, EC 2.6.1.42). Catalysed by branched-chain amino acid aminotransferase: J5A65_05205, J5A65_14555.
(R)-Lipoate <=> Enzyme N6-(lipoyl)lysine. ATP + (R)-Lipoate + [Lipoyl-carrier protein]-L-lysine <=> Protein N6-(lipoyl)lysine + AMP + Diphosphate (R11143, EC 6.3.1.20). Catalysed by lipoate---protein ligase: J5A65_11840.
Isomaltose <=> D-Glucose. Isomaltose + H2O <=> alpha-D-Glucose + D-Glucose (R01718, EC 3.2.1.10). Catalysed by oligo-1,6-glucosidase: J5A65_02175.
(R)-Lipoate <=> Lipoylprotein. ATP + (R)-Lipoate + Glycine cleavage system H <=> Lipoylprotein + AMP + Diphosphate (R12433, EC 6.3.1.20). Catalysed by lipoate---protein ligase: J5A65_11840.
Dihydrolipoate <=> Dihydrolipoyl-AMP. ATP + Dihydrolipoate <=> Dihydrolipoyl-AMP + Diphosphate (R12434). Catalysed by lipoate---protein ligase: J5A65_11840.
Daidzin <=> Daidzein. Daidzin + H2O <=> Daidzein + beta-D-Glucose (R13051, EC 3.2.1.21). Catalysed by beta-glucosidase: J5A65_08845.
Acyl-[acyl-carrier protein] + Malonyl-[acyl-carrier protein] <=> 3-Oxoacyl-[acyl-carrier protein] + CO2 + Acyl-carrier protein (R02768, EC 2.3.1.179). Catalysed by 3-oxoacyl-[acyl-carrier-protein] synthase II: J5A65_08040.

Other genes on the map:
atpB (J5A65_08380): F0F1 ATP synthase subunit A [K02108]
J5A65_08370: F0F1 ATP synthase subunit B [K02109]
atpE (J5A65_08375): ATP synthase F0 subunit C [K02110]
J5A65_08360: F0F1 ATP synthase subunit alpha [K02111; EC 7.1.2.2, 7.2.2.1]
atpD (J5A65_08350): F0F1 ATP synthase subunit beta [K02112; EC 7.1.2.2, 7.2.2.1]
J5A65_08365: F0F1 ATP synthase subunit delta [K02113]
J5A65_08345: F0F1 ATP synthase subunit epsilon [K02114]
J5A65_08355: F0F1 ATP synthase subunit gamma [K02115]
J5A65_10355: RbsD/FucU family protein [K02431; EC 5.1.3.29]
nagB (J5A65_11195): glucosamine-6-phosphate deaminase [K02564; EC 3.5.99.6]
J5A65_06065: penicillin-binding protein 2 [K03587; EC 3.4.16.4]
J5A65_02415: FAD-dependent oxidoreductase [K03885; EC 1.6.5.9]
J5A65_13130: NAD(P)/FAD-dependent oxidoreductase [K03885; EC 1.6.5.9]
J5A65_12770: penicillin-binding protein 2 [K05364]
dacB (J5A65_13065): D-alanyl-D-alanine carboxypeptidase/D-alanyl-D-alanine-endopeptidase [K07259; EC 3.4.16.4, 3.4.21.-]
J5A65_04690: AGE family epimerase/isomerase [K18479; EC 5.3.1.31]

The pathway described above: Metabolic pathways - Arachnia rubra
KEGG pathway arub01100

Modules complete in this genome:
Valine/isoleucine biosynthesis, pyruvate => valine / 2-oxobutanoate => isoleucine (M00019)
Serine biosynthesis, glycerate-3P => serine (M00020)
Cysteine biosynthesis, serine => cysteine (M00021)
Phenylalanine biosynthesis, chorismate => phenylpyruvate => phenylalanine (M00024)
Tyrosine biosynthesis, chorismate => HPP => tyrosine (M00025)
C10-C20 isoprenoid biosynthesis, bacteria (M00364)
C10-C20 isoprenoid biosynthesis, archaea (M00365)
Histidine biosynthesis, PRPP => histidine (M00026)
Ornithine biosynthesis, glutamate => ornithine (M00028)
beta-Oxidation, acyl-CoA synthesis (M00086)
NADH:quinone oxidoreductase, prokaryotes (M00144)
Citrate cycle, first carbon oxidation, oxaloacetate => 2-oxoglutarate (M00010)
Citrate cycle, second carbon oxidation, 2-oxoglutarate => oxaloacetate (M00011)
Glycolysis, core module involving three-carbon compounds (M00002)
Pentose phosphate pathway (Pentose phosphate cycle) (M00004)
PRPP biosynthesis, ribose-5P => PRPP (M00005)
Pentose phosphate pathway, oxidative phase, glucose-6P => ribulose-5P (M00006)
Glycolysis (Embden-Meyerhof pathway), glucose => pyruvate (M00001)
Pentose phosphate pathway, non-oxidative phase, fructose-6P => ribose-5P (M00007)
Citrate cycle (TCA cycle, Krebs cycle) (M00009)
Proline biosynthesis, glutamate => proline (M00015)
Lysine biosynthesis, succinyl-DAP pathway, aspartate => lysine (M00016)
Methionine biosynthesis, aspartate => homoserine => methionine (M00017)
Threonine biosynthesis, aspartate => homoserine => threonine (M00018)
Coenzyme A biosynthesis, pantothenate => CoA (M00120)
C5 isoprenoid biosynthesis, non-mevalonate pathway (M00096)
UDP-Glc biosynthesis, Glc => UDP-Glc (M00549)
Glycine cleavage system (M00621)
Isoleucine biosynthesis, threonine => 2-oxobutanoate => isoleucine (M00570)
F-type ATPase, prokaryotes and chloroplasts (M00157)
Phosphate acetyltransferase-acetate kinase pathway, acetyl-CoA => acetate (M00579)
Leucine biosynthesis, 2-oxoisovalerate => 2-oxoisocaproate (M00432)
Pyruvate oxidation, pyruvate => acetyl-CoA (M00307)
Arginine biosynthesis, ornithine => arginine (M00844)
Glycogen degradation, glycogen => glucose-6P (M00855)
Glycogen biosynthesis, glucose-1P => glycogen/starch (M00854)
Lipoic acid biosynthesis, plants and bacteria, octanoyl-ACP => dihydrolipoyl-E2/H (M00881)
Proline degradation, proline => glutamate (M00970)
Heme biosynthesis, bacteria, glutamyl-tRNA => coproporphyrin III => heme (M00926)
UDP-GlcNAc biosynthesis, prokaryotes, Fru-6P => UDP-GlcNAc (M00909)
UDP-MurNAc biosynthesis, Fru-6P => UDP-MurNAc (M00995)
GDP-Man biosynthesis, Fru-6P => GDP-Man (M01000)
